De Novo Triacylglycerol Biosynthesis TG(14:0/14:0/20:1(11Z)) (SMP0063913, PW064923)

Organism: Mus musculus
Category: Metabolic

Summary
A triglyceride (TG, triacylglycerol, TAG, or triacylglyceride) is an ester derived from glycerol and three fatty acids. Triglycerides are the main constituents of body fat in humans and other animals, as well as vegetable fat. They are also present in the blood to enable the bidirectional transference of adipose fat and blood glucose from the liver, and are a major component of human skin oils (Wikipedia). De novo biosynthesis of triglycerides is also known as the phosphatidic acid pathway, and it is mainly associated with the liver and adipose tissue. All membrane-localized enzymes are coloured dark green in the image. First, dihydroxyacetone phosphate (or glycerone phosphate) from glycolysis is used by the cytosolic enzyme glycerol-3-phosphate dehydrogenase [NAD(+)] to synthesize sn-glycerol 3-phosphate. Second, the mitochondrial outer membrane enzyme glycerol-3-phosphate acyltransferase esterifies an acyl-group to the sn-1 position of sn-glycerol 3-phosphate to form 1-acyl-sn-glycerol 3-phosphate (lysophosphatidic acid or LPA). The next three steps are localized to the endoplasmic reticulum membrane. The enzyme 1-acyl-sn-glycerol-3-phosphate acyltransferase converts LPA into phosphatidic acid (1,2-diacyl-sn-glycerol 3-phosphate) by esterifying an acyl-group to the sn-2 position of the glycerol backbone. Next, magnesium-dependent phosphatidate phosphatase catalyzes the conversion of phosphatidic acid into diacylglycerol. Last, the enzyme diacylglycerol O-acyltransferase synthesizes triacylglycerol from diacylglycerol and a fatty acyl-CoA.

Steps
1. NADH + Dihydroxyacetone phosphate + Hydrogen Ion => NAD + Glycerol 3-phosphate; catalyst: Glycerol-3-phosphate dehydrogenase [NAD(+)], cytoplasmic (Gpd1)
2. Tetradecanoyl-CoA + Glycerol 3-phosphate => Coenzyme A + LPA(14:0/0:0); catalyst: Glycerol-3-phosphate acyltransferase 1, mitochondrial (Gpam)
3. Transport: LPA(14:0/0:0) [Mitochondrial Outer Membrane] => LPA(14:0/0:0) [Endoplasmic Reticulum Membrane]
4. LPA(14:0/0:0) + Tetradecanoyl-CoA => Coenzyme A + PA(14:0/14:0); catalyst: 1-acyl-sn-glycerol-3-phosphate acyltransferase beta (Agpat2)
5. PA(14:0/14:0) + Water => DG(14:0/14:0/0:0) + Phosphate; catalyst: Phosphatidate phosphatase LPIN1 (Lpin1)
6. DG(14:0/14:0/0:0) + Gondoyl-CoA => Coenzyme A + TG(14:0/14:0/20:1(11Z)); catalyst: Diacylglycerol O-acyltransferase 1 (Dgat1)

Linked pathways
Glycolysis via Dihydroxyacetone phosphate

Proteins
Diacylglycerol O-acyltransferase 1 (Dgat1, Q9Z2A7); Glycerol-3-phosphate acyltransferase 1, mitochondrial (Gpam, Q61586); Phosphatidate phosphatase LPIN1 (Lpin1, Q91ZP3); 1-acyl-sn-glycerol-3-phosphate acyltransferase beta (Agpat2, Q8K3K7); Glycerol-3-phosphate dehydrogenase [NAD(+)], cytoplasmic (Gpd1, P13707)

Metabolites
Coenzyme A; DG(14:0/14:0/0:0); Dihydroxyacetone phosphate; Glycerol 3-phosphate; Gondoyl-CoA; Hydrogen Ion; LPA(14:0/0:0); NAD; NADH; PA(14:0/14:0); Phosphate; TG(14:0/14:0/20:1(11Z)); Tetradecanoyl-CoA; Water